De Novo Triacylglycerol Biosynthesis TG(18:4(6Z,9Z,12Z,15Z)/22:1(13Z)/22:6(4Z,7Z,10Z,13Z,16Z,19Z)) (SMP0076151, PW077167)

Organism: Bos taurus
Category: Metabolic
Propagated by homology from PW026712

Description:
A triglyceride (TG, triacylglycerol, TAG, or triacylglyceride) is an ester derived from glycerol and three fatty acids. Triglycerides are the main constituents of body fat in humans and other animals, as well as vegetable fat. They are also present in the blood to enable the bidirectional transference of adipose fat and blood glucose from the liver, and are a major component of human skin oils (Wikipedia). De novo biosynthesis of triglycerides is also known as the phosphatidic acid pathway, and it is mainly associated with the liver and adipose tissue. All membrane-localized enzymes are coloured dark green in the image. First, dihydroxyacetone phosphate (or glycerone phosphate) from glycolysis is used by the cytosolic enzyme glycerol-3-phosphate dehydrogenase [NAD(+)] to synthesize sn-glycerol 3-phosphate. Second, the mitochondrial outer membrane enzyme glycerol-3-phosphate acyltransferase esterifies an acyl-group to the sn-1 position of sn-glycerol 3-phosphate to form 1-acyl-sn-glycerol 3-phosphate (lysophosphatidic acid or LPA). The next three steps are localized to the endoplasmic reticulum membrane. The enzyme 1-acyl-sn-glycerol-3-phosphate acyltransferase converts LPA into phosphatidic acid (1,2-diacyl-sn-glycerol 3-phosphate) by esterifying an acyl-group to the sn-2 position of the glycerol backbone. Next, magnesium-dependent phosphatidate phosphatase catalyzes the conversion of phosphatidic acid into diacylglycerol. Last, the enzyme diacylglycerol O-acyltransferase synthesizes triacylglycerol from diacylglycerol and a fatty acyl-CoA.

Reactions and transport:
1. NADH + Dihydroxyacetone phosphate + Hydrogen Ion => NAD + Glycerol 3-phosphate; catalysed by Glycerol-3-phosphate dehydrogenase [NAD(+)], cytoplasmic (GPD1)
2. Glycerol 3-phosphate + Stearidonoyl-CoA => Coenzyme A + LPA(18:4(6Z,9Z,12Z,15Z)/0:0); catalysed by Dihydroxyacetone phosphate acyltransferase (GNPAT)
3. Transport: LPA(18:4(6Z,9Z,12Z,15Z)/0:0) [Mitochondrial Outer Membrane] => LPA(18:4(6Z,9Z,12Z,15Z)/0:0) [Endoplasmic Reticulum Membrane]
4. LPA(18:4(6Z,9Z,12Z,15Z)/0:0) + Erucoyl-CoA => Coenzyme A + PA(18:4(6Z,9Z,12Z,15Z)/22:1(13Z)); catalysed by 1-acyl-sn-glycerol-3-phosphate acyltransferase alpha (AGPAT1)
5. PA(18:4(6Z,9Z,12Z,15Z)/22:1(13Z)) + Water => DG(18:4(6Z,9Z,12Z,15Z)/22:1(13Z)/0:0) + Phosphate; catalysed by Lipin 1 (LPIN1)
6. DG(18:4(6Z,9Z,12Z,15Z)/22:1(13Z)/0:0) + Docosahexaenoyl-CoA => Coenzyme A + TG(18:4(6Z,9Z,12Z,15Z)/22:1(13Z)/22:6(4Z,7Z,10Z,13Z,16Z,19Z)); catalysed by Diacylglycerol O-acyltransferase 1 (DGAT1)

Linked pathways:
Glycolysis via Dihydroxyacetone phosphate

Proteins:
Glycerol-3-phosphate dehydrogenase [NAD(+)], cytoplasmic (GPD1, Q5EA88); Dihydroxyacetone phosphate acyltransferase (GNPAT, A4IF87); Lipin 1 (LPIN1, E1BPE8); Diacylglycerol O-acyltransferase 1 (DGAT1, Q8MK44); 1-acyl-sn-glycerol-3-phosphate acyltransferase alpha (AGPAT1, Q95JH2)

Metabolites:
Coenzyme A; DG(18:4(6Z,9Z,12Z,15Z)/22:1(13Z)/0:0); Dihydroxyacetone phosphate; Docosahexaenoyl-CoA; Erucoyl-CoA; Glycerol 3-phosphate; Hydrogen Ion; LPA(18:4(6Z,9Z,12Z,15Z)/0:0); NAD; NADH; PA(18:4(6Z,9Z,12Z,15Z)/22:1(13Z)); Phosphate; Stearidonoyl-CoA; TG(18:4(6Z,9Z,12Z,15Z)/22:1(13Z)/22:6(4Z,7Z,10Z,13Z,16Z,19Z)); Water

References:
PMID 8944226